A KEGG organism pathway
Organism: Lacticaseibacillus rhamnosus Lc 705 (Prokaryotes > Bacteria > Bacilli > Lacticaseibacillus)
Derived from the reference map by orthology, which does not show that the pathway is active here.

Reaction sequence 1
1) UMP <=> UDP. ATP + UMP <=> ADP + UDP (R00158, EC 2.7.4.22). Catalysed by uridylate kinase: pyrH (LC705_01607).
2) UDP <=> UTP. ATP + UDP <=> ADP + UTP (R00156, EC 2.7.4.6). Catalysed by nucleoside-diphosphate kinase: ndk (LC705_00726).
3) UTP => CTP. ATP + UTP + Ammonia <=> ADP + Orthophosphate + CTP (R00571, EC 6.3.4.2). Catalysed by CTP synthase: pyrG (LC705_02554). Alternatively: ATP + UTP + L-Glutamine + H2O <=> ADP + Orthophosphate + CTP + L-Glutamate (R00573, EC 6.3.4.2). Catalysed by CTP synthase: pyrG.
4) CTP <=> CDP. ATP + CDP <=> ADP + CTP (R00570, EC 2.7.4.6). Catalysed by nucleoside-diphosphate kinase: ndk.

Reaction sequence 2
1) Pantothenate => D-4'-Phosphopantothenate. ATP + Pantothenate <=> ADP + D-4'-Phosphopantothenate (R03018, EC 2.7.1.33). Catalysed by type I pantothenate kinase: coaA (LC705_01960).
2) D-4'-Phosphopantothenate => (R)-4'-Phosphopantothenoyl-L-cysteine. CTP + D-4'-Phosphopantothenate + L-Cysteine <=> CMP + Diphosphate + (R)-4'-Phosphopantothenoyl-L-cysteine (R04231, EC 6.3.2.5). Catalysed by phosphopantothenoylcysteine decarboxylase / phosphopantothenate---cysteine ligase: coaBC (LC705_01653).
3) (R)-4'-Phosphopantothenoyl-L-cysteine => Pantetheine 4'-phosphate. (R)-4'-Phosphopantothenoyl-L-cysteine <=> Pantetheine 4'-phosphate + CO2 (R03269, EC 4.1.1.36). Catalysed by phosphopantothenoylcysteine decarboxylase / phosphopantothenate---cysteine ligase: coaBC.
4) Pantetheine 4'-phosphate => Dephospho-CoA. ATP + Pantetheine 4'-phosphate <=> Diphosphate + Dephospho-CoA (R03035, EC 2.7.7.3). Catalysed by pantetheine-phosphate adenylyltransferase: coaD (LC705_01346).
5) Dephospho-CoA => CoA. ATP + Dephospho-CoA <=> ADP + CoA (R00130, EC 2.7.1.24). Catalysed by dephospho-CoA kinase: coaE (LC705_01738).

Reaction sequence 3
1) IMP => N6-(1,2-Dicarboxyethyl)-AMP. GTP + IMP + L-Aspartate <=> GDP + Orthophosphate + N6-(1,2-Dicarboxyethyl)-AMP (R01135, EC 6.3.4.4). Catalysed by adenylosuccinate synthase: purA (LC705_00130).
2) N6-(1,2-Dicarboxyethyl)-AMP => AMP. N6-(1,2-Dicarboxyethyl)-AMP <=> Fumarate + AMP (R01083, EC 4.3.2.2). Catalysed by adenylosuccinate lyase: purB (LC705_01156).
3) AMP => ADP. ATP + AMP <=> 2 ADP (R00127, EC 2.7.4.3). Catalysed by adenylate kinase: adk (LC705_02468).
4) ADP => ATP. ATP + NDP <=> ADP + Nucleoside triphosphate (R00331, EC 2.7.4.6). Catalysed by nucleoside-diphosphate kinase: ndk.

Reaction sequence 4
1) Tetrahydrofolate => 5,10-Methylenetetrahydrofolate. 5,10-Methylenetetrahydrofolate + Glycine + H2O <=> Tetrahydrofolate + L-Serine (R00945, EC 2.1.2.1). Catalysed by glycine hydroxymethyltransferase: glyA (LC705_01193).
2) 5,10-Methylenetetrahydrofolate <=> 5,10-Methenyltetrahydrofolate. 5,10-Methylenetetrahydrofolate + NADP+ <=> 5,10-Methenyltetrahydrofolate + NADPH (R01220, EC 1.5.1.5). Catalysed by methylenetetrahydrofolate dehydrogenase (NADP+) / methenyltetrahydrofolate cyclohydrolase: folD (LC705_01664).
3) 5,10-Methenyltetrahydrofolate <=> 10-Formyltetrahydrofolate. 5,10-Methenyltetrahydrofolate + H2O <=> 10-Formyltetrahydrofolate + H+ (R01655, EC 3.5.4.9). Catalysed by methylenetetrahydrofolate dehydrogenase (NADP+) / methenyltetrahydrofolate cyclohydrolase: folD.
4) 10-Formyltetrahydrofolate => Tetrahydrofolate. Tetrahydrofolate + Formate + ATP <=> ADP + Orthophosphate + 10-Formyltetrahydrofolate (R00943, EC 6.3.4.3). Catalysed by formate--tetrahydrofolate ligase: fhs (LC705_01481).

Reaction sequence 5
1) L-Glutamine => Carbamoyl phosphate. 2 ATP + L-Glutamine + HCO3- + H2O <=> 2 ADP + Orthophosphate + L-Glutamate + Carbamoyl phosphate (R00575, EC 6.3.5.5). Catalysed by carbamoyl-phosphate synthase large subunit: carB (LC705_01473); carbamoyl-phosphate synthase small subunit: carA (LC705_01474).
2) Carbamoyl phosphate => N-Carbamoyl-L-aspartate. Carbamoyl phosphate + L-Aspartate <=> Orthophosphate + N-Carbamoyl-L-aspartate (R01397, EC 2.1.3.2). Catalysed by aspartate carbamoyltransferase catalytic subunit: pyrB (LC705_01476).
3) N-Carbamoyl-L-aspartate => (S)-Dihydroorotate. (S)-Dihydroorotate + H2O <=> N-Carbamoyl-L-aspartate (R01993, EC 3.5.2.3). Catalysed by dihydroorotase: pyrC (LC705_01475), dho (LC705_02712).
4) (S)-Dihydroorotate => Orotate. (S)-Dihydroorotate + Fumarate <=> Orotate + Succinate (R01867, EC 1.3.98.1). Catalysed by dihydroorotate dehydrogenase (fumarate): pyrD (LC705_01772). Alternatively: (S)-Dihydroorotate + NAD+ <=> Orotate + H+ + NADH (R01869, EC 1.3.1.14). Catalysed by dihydroorotate dehydrogenase (NAD+) catalytic subunit: purD (LC705_01472).
5) Orotate + 5-Phospho-alpha-D-ribose 1-diphosphate => Orotidine 5'-phosphate. Orotidine 5'-phosphate + Diphosphate <=> Orotate + 5-Phospho-alpha-D-ribose 1-diphosphate (R01870, EC 2.4.2.10). Catalysed by orotate phosphoribosyltransferase: pyrE (LC705_01470).
6) Orotidine 5'-phosphate => UMP. Orotidine 5'-phosphate <=> UMP + CO2 (R00965, EC 4.1.1.23). Catalysed by orotidine-5'-phosphate decarboxylase: pyrF (LC705_01471).

Reaction sequence 6 (genes listed for only part of it)
1) Malonyl-[acyl-carrier protein] => Malonyl-[acp] methyl ester. Reaction R09543. No gene is listed for this step.
2) Malonyl-[acp] methyl ester => 3-Ketoglutaryl-[acp] methyl ester. Malonyl-[acp] methyl ester + Malonyl-[acyl-carrier protein] <=> 3-Ketoglutaryl-[acp] methyl ester + CO2 + Acyl-carrier protein (R10115, EC 2.3.1.179). Catalysed by 3-oxoacyl-[acyl-carrier-protein] synthase II: fabF (LC705_02111).
3) 3-Ketoglutaryl-[acp] methyl ester => 3-Hydroxyglutaryl-[acp] methyl ester. 3-Ketoglutaryl-[acp] methyl ester + NADPH + H+ <=> 3-Hydroxyglutaryl-[acp] methyl ester + NADP+ (R10116, EC 1.1.1.100). Catalysed by 3-oxoacyl-[acyl-carrier protein] reductase: fabG (LC705_00399), fabG (LC705_00934), fabG (LC705_02053), fabG (LC705_02112).
4) 3-Hydroxyglutaryl-[acp] methyl ester => Enoylglutaryl-[acp] methyl ester. 3-Hydroxyglutaryl-[acp] methyl ester <=> Enoylglutaryl-[acp] methyl ester + H2O (R10117, EC 4.2.1.59). Catalysed by 3-hydroxyacyl-[acyl-carrier-protein] dehydratase: fabZ (LC705_02109), fabZ (LC705_02118).
5) Enoylglutaryl-[acp] methyl ester => Glutaryl-[acp] methyl ester. Reaction R10118. No gene is listed for this step.
6) Glutaryl-[acp] methyl ester => 3-Ketopimeloyl-[acp] methyl ester. Glutaryl-[acp] methyl ester + Malonyl-[acyl-carrier protein] <=> 3-Ketopimeloyl-[acp] methyl ester + CO2 + Acyl-carrier protein (R10119, EC 2.3.1.179). Catalysed by 3-oxoacyl-[acyl-carrier-protein] synthase II: fabF.
7) 3-Ketopimeloyl-[acp] methyl ester => 3-Hydroxypimeloyl-[acp] methyl ester. 3-Ketopimeloyl-[acp] methyl ester + NADPH + H+ <=> 3-Hydroxypimeloyl-[acp] methyl ester + NADP+ (R10120, EC 1.1.1.100). Catalysed by 3-oxoacyl-[acyl-carrier protein] reductase: fabG.
8) 3-Hydroxypimeloyl-[acp] methyl ester => Enoylpimeloyl-[acp] methyl ester. 3-Hydroxypimeloyl-[acp] methyl ester <=> Enoylpimeloyl-[acp] methyl ester + H2O (R10121, EC 4.2.1.59). Catalysed by 3-hydroxyacyl-[acyl-carrier-protein] dehydratase: fabZ.
9) Enoylpimeloyl-[acp] methyl ester => Pimeloyl-[acyl-carrier protein] methyl ester. Reaction R10122. No gene is listed for this step.
10) Pimeloyl-[acyl-carrier protein] methyl ester => Pimeloyl-[acyl-carrier protein]. Reaction R09725. No gene is listed for this step.

Further reactions
  L-Glutamate => L-Glutamyl-tRNA(Glu). tRNA(Glu) + L-Glutamate + ATP <=> L-Glutamyl-tRNA(Glu) + Diphosphate + AMP (R05578, EC 6.1.1.24). Catalysed by nondiscriminating glutamyl-tRNA synthetase: gltX (LC705_02323).
  Coproporphyrinogen III => Protoporphyrinogen IX. Coproporphyrinogen III + 2 S-Adenosyl-L-methionine <=> Protoporphyrinogen IX + 2 CO2 + 2 L-Methionine + 2 5'-Deoxyadenosine (R06895, EC 1.3.98.3). Catalysed by oxygen-independent coproporphyrinogen III oxidase: hemN (LC705_01588).
  Protoporphyrin => Heme. Protoporphyrin + Fe2+ <=> Heme + 2 H+ (R00310, EC 4.98.1.1). Catalysed by protoporphyrin/coproporphyrin ferrochelatase: hemH (LC705_01974).
  Riboflavin => FMN. ATP + Riboflavin <=> ADP + FMN (R00549, EC 2.7.1.26). Catalysed by riboflavin kinase / FMN adenylyltransferase: ribF (LC705_01589).
  FMN => FAD. ATP + FMN <=> Diphosphate + FAD (R00161, EC 2.7.7.2). Catalysed by riboflavin kinase / FMN adenylyltransferase: ribF.
  Adenylyl-[sulfur-carrier protein] => Thiocarboxy-[sulfur-carrier protein]. [Enzyme]-S-sulfanylcysteine + Adenylyl-[sulfur-carrier protein] + Reduced acceptor <=> AMP + Thiocarboxy-[sulfur-carrier protein] + [Enzyme]-cysteine + Acceptor (R07461, EC 2.8.1.4). Catalysed by tRNA uracil 4-sulfurtransferase: thiI (LC705_01274).
  4-Amino-2-methyl-5-(phosphooxymethyl)pyrimidine => 4-Amino-5-hydroxymethyl-2-methylpyrimidine diphosphate. ATP + 4-Amino-2-methyl-5-(phosphooxymethyl)pyrimidine <=> ADP + 4-Amino-5-hydroxymethyl-2-methylpyrimidine diphosphate (R04509, EC 2.7.4.7). Catalysed by hydroxymethylpyrimidine/phosphomethylpyrimidine kinase: thiD (LC705_00360), thiD (LC705_00653).
  4-Amino-5-hydroxymethyl-2-methylpyrimidine diphosphate + 2-(2-Carboxy-4-methylthiazol-5-yl)ethyl phosphate => Thiamin monophosphate. 4-Amino-5-hydroxymethyl-2-methylpyrimidine diphosphate + 2-(2-Carboxy-4-methylthiazol-5-yl)ethyl phosphate <=> Thiamin monophosphate + Diphosphate + CO2 (R10712, EC 2.5.1.3). Catalysed by thiamine-phosphate pyrophosphorylase: thiE (LC705_00359).
  1,4-Dihydroxy-2-naphthoate + all-trans-Polyprenyl diphosphate => Demethylmenaquinol. all-trans-Polyprenyl diphosphate + 1,4-Dihydroxy-2-naphthoate <=> Demethylmenaquinol + Diphosphate + CO2 (R10757, EC 2.5.1.74). Catalysed by 1,4-dihydroxy-2-naphthoate polyprenyltransferase: menA (LC705_02177).
  Cob(II)yrinate a,c diamide => Adenosyl cobyrinate a,c diamide. 2 ATP + 2 Cob(II)yrinate a,c diamide + [Reduced NADPH---hemoprotein reductase] <=> 2 Triphosphate + 2 Adenosyl cobyrinate a,c diamide + [Oxidized NADPH---hemoprotein reductase] (R12184, EC 2.5.1.17). Catalysed by cob(I)alamin adenosyltransferase: yvqK (LC705_02283).
  Coproporphyrin III => Fe-coproporphyrin III. Fe-coproporphyrin III + 2 H+ <=> Coproporphyrin III + Fe2+ (R11329, EC 4.99.1.9). Catalysed by protoporphyrin/coproporphyrin ferrochelatase: hemH.
  Nicotinate D-ribonucleotide => Deamino-NAD+. ATP + Nicotinate D-ribonucleotide <=> Diphosphate + Deamino-NAD+ (R03005, EC 2.7.7.18). Catalysed by nicotinate-nucleotide adenylyltransferase: nadD (LC705_01716).
  Deamino-NAD+ => NAD+. ATP + Deamino-NAD+ + Ammonia <=> AMP + Diphosphate + NAD+ (R00189, EC 6.3.1.5). Catalysed by NAD+ synthase: nadE (LC705_01840).
  D-Fructose 6-phosphate => D-Mannose 6-phosphate. D-Mannose 6-phosphate <=> D-Fructose 6-phosphate (R00772, EC 5.3.1.8). Catalysed by mannose-6-phosphate isomerase: manA (LC705_00324).
  Dihydropteroate => Dihydrofolate. ATP + Dihydropteroate + L-Glutamate <=> ADP + Orthophosphate + Dihydrofolate (R02237, EC 6.3.2.12, 6.3.2.17). Catalysed by dihydrofolate synthase / folylpolyglutamate synthase: folC (LC705_01278).
  Dihydrofolate <=> Tetrahydrofolate. Tetrahydrofolate + NAD+ <=> Dihydrofolate + NADH + H+ (R00936, EC 1.5.1.3). Catalysed by dihydrofolate reductase: folA (LC705_01414).
  Dihydrofolate <=> Tetrahydrofolate. Tetrahydrofolate + NADP+ <=> Dihydrofolate + NADPH + H+ (R00939, EC 1.5.1.3). Catalysed by dihydrofolate reductase: folA.
  D-Glucose 1-phosphate => UDP-glucose. UTP + D-Glucose 1-phosphate <=> Diphosphate + UDP-glucose (R00289, EC 2.7.7.9). Catalysed by UTP--glucose-1-phosphate uridylyltransferase: galU (LC705_01133).
  beta-D-Glucuronoside => D-Glucuronate. H2O + beta-D-Glucuronoside <=> D-Glucuronate + Alcohol (R01478, EC 3.2.1.31). Catalysed by beta-glucuronidase: uidA (LC705_00042).
  Thiamine => Thiamin diphosphate. ATP + Thiamine <=> AMP + Thiamin diphosphate (R00619, EC 2.7.6.2). Catalysed by thiamine pyrophosphokinase: thiN (LC705_01645).
  L-Valine <=> 3-Methyl-2-oxobutanoic acid. L-Valine + 2-Oxoglutarate <=> 3-Methyl-2-oxobutanoic acid + L-Glutamate (R01214, EC 2.6.1.42). Catalysed by branched-chain amino acid aminotransferase: ilvE (LC705_02028).
  Dihydrolipoylprotein => Enzyme N6-(dihydrolipoyl)lysine. Dihydrolipoylprotein + Lipoyl-carrier protein E2 <=> Glycine cleavage system H + Enzyme N6-(dihydrolipoyl)lysine (R12432, EC 2.3.1.204). Catalysed by lipoyl-[GcvH]:protein N-lipoyltransferase: LC705_02562.
  4-Methyl-5-(2-phosphooxyethyl)thiazole + 4-Amino-5-hydroxymethyl-2-methylpyrimidine diphosphate => Thiamin monophosphate. 4-Amino-5-hydroxymethyl-2-methylpyrimidine diphosphate + 4-Methyl-5-(2-phosphooxyethyl)thiazole <=> Diphosphate + Thiamin monophosphate (R03223, EC 2.5.1.3). Catalysed by thiamine-phosphate pyrophosphorylase: thiE.
  NAD+ => NADP+. ATP + NAD+ <=> ADP + NADP+ (R00104, EC 2.7.1.23). Catalysed by NAD+ kinase: ppnK (LC705_00916).
  Dihydrofolate <=> Folate. Dihydrofolate + NAD+ <=> Folate + NADH + H+ (R02235, EC 1.5.1.3). Catalysed by dihydrofolate reductase: folA.
  Folate => Tetrahydrofolate. Tetrahydrofolate + 2 NAD+ <=> Folate + 2 NADH + 2 H+ (R00937, EC 1.5.1.3). Catalysed by dihydrofolate reductase: folA.
  Tetrahydrofolate <=> THF-L-glutamate. ATP + Tetrahydrofolate + L-Glutamate <=> ADP + Orthophosphate + THF-L-glutamate (R00942, EC 6.3.2.17). Catalysed by dihydrofolate synthase / folylpolyglutamate synthase: folC.
  Folate => Tetrahydrofolate. Tetrahydrofolate + 2 NADP+ <=> Folate + 2 NADPH + 2 H+ (R00940, EC 1.5.1.3). Catalysed by dihydrofolate reductase: folA.
  Dihydrofolate <=> Folate. Dihydrofolate + NADP+ <=> Folate + NADPH + H+ (R02236, EC 1.5.1.3). Catalysed by dihydrofolate reductase: folA.
  Thiamine => 5-(2-Hydroxyethyl)-4-methylthiazole + 4-Amino-5-hydroxymethyl-2-methylpyrimidine. Thiamine + H2O <=> 4-Amino-5-hydroxymethyl-2-methylpyrimidine + 5-(2-Hydroxyethyl)-4-methylthiazole + H+ (R02133, EC 3.5.99.2). Catalysed by thiaminase (transcriptional activator TenA): tenA (LC705_00355).
  4-Amino-5-hydroxymethyl-2-methylpyrimidine => 4-Amino-2-methyl-5-(phosphooxymethyl)pyrimidine. ATP + 4-Amino-5-hydroxymethyl-2-methylpyrimidine <=> ADP + 4-Amino-2-methyl-5-(phosphooxymethyl)pyrimidine (R03471, EC 2.7.1.49). Catalysed by hydroxymethylpyrimidine/phosphomethylpyrimidine kinase: thiD.
  5-(2-Hydroxyethyl)-4-methylthiazole => 4-Methyl-5-(2-phosphooxyethyl)thiazole. ATP + 5-(2-Hydroxyethyl)-4-methylthiazole <=> ADP + 4-Methyl-5-(2-phosphooxyethyl)thiazole (R04448, EC 2.7.1.50). Catalysed by hydroxyethylthiazole kinase: thiM (LC705_00357).
  Enzyme N6-(dihydrolipoyl)lysine <=> Enzyme N6-(lipoyl)lysine. Enzyme N6-(dihydrolipoyl)lysine + NAD+ <=> Enzyme N6-(lipoyl)lysine + NADH + H+ (R07618, EC 1.8.1.4). Catalysed by dihydrolipoyl dehydrogenase: pdhD (LC705_01337).
  Pyridoxal <=> Pyridoxal phosphate. ATP + Pyridoxal <=> ADP + Pyridoxal phosphate (R00174, EC 2.7.1.35). Catalysed by pyridoxine kinase: pdxK (LC705_00572).
  L-Methionine => S-Adenosyl-L-methionine. Orthophosphate + Diphosphate + S-Adenosyl-L-methionine <=> ATP + L-Methionine + H2O (R00177, EC 2.5.1.6). Catalysed by S-adenosylmethionine synthetase: metK (LC705_00893).
  Nicotinate => Nicotinate D-ribonucleotide. Nicotinate D-ribonucleotide + Diphosphate + ADP + Orthophosphate <=> Nicotinate + 5-Phospho-alpha-D-ribose 1-diphosphate + ATP + H2O + H+ (R01724, EC 6.3.4.21). Catalysed by nicotinate phosphoribosyltransferase: pncB (LC705_01842), pncB (LC705_02753).
  Cob(I)alamin => Cobamide coenzyme. ATP + Cob(I)alamin <=> Triphosphate + Cobamide coenzyme (R01492, EC 2.5.1.17). Catalysed by cob(I)alamin adenosyltransferase: yvqK.
  Pyridoxine <=> Pyridoxine phosphate. ATP + Pyridoxine <=> ADP + Pyridoxine phosphate (R01909, EC 2.7.1.35). Catalysed by pyridoxine kinase: pdxK.
  L-Cysteine => [Enzyme]-S-sulfanylcysteine. [Enzyme]-cysteine + L-Cysteine <=> [Enzyme]-S-sulfanylcysteine + L-Alanine (R07460, EC 2.8.1.7). Catalysed by cysteine desulfurase: nifS (LC705_01273), iscS (LC705_01318).
  Octanoic acid => [Lipoyl-carrier protein E2]-N6-octanoyl-L-lysine. ATP + Octanoic acid + Lipoyl-carrier protein E2 <=> [Lipoyl-carrier protein E2]-N6-octanoyl-L-lysine + AMP + Diphosphate (R12429, EC 6.3.1.20). Catalysed by lipoate---protein ligase: lplA (LC705_01495).
  7,8-Dihydrobiopterin => Tetrahydrobiopterin. Tetrahydrobiopterin + NADP+ <=> 7,8-Dihydrobiopterin + NADPH + H+ (R11765, EC 1.5.1.3). Catalysed by dihydrofolate reductase: folA.
  THF-polyglutamate <=> THF-polyglutamate. ATP + THF-polyglutamate(n) + L-Glutamate <=> ADP + Orthophosphate + THF-polyglutamate(n+1) (R04241, EC 6.3.2.17). Catalysed by dihydrofolate synthase / folylpolyglutamate synthase: folC.

This pathway is Biosynthesis of cofactors - Lacticaseibacillus rhamnosus Lc 705.
KEGG pathway lrl01240
Class: Pathway map

Modules complete in this genome
  Adenine ribonucleotide biosynthesis, IMP => ADP,ATP (M00049)
  Pyrimidine ribonucleotide biosynthesis, UMP => UDP/UTP,CDP/CTP (M00052)
  C1-unit interconversion, prokaryotes (M00140)
  Coenzyme A biosynthesis, pantothenate => CoA (M00120)
